Cardiolipin Biosynthesis CL(11:0/15:0/16:0/i-19:0) (SMP0184353, PW186045)

Organism: Homo sapiens
Category: Metabolite Pathway / Metabolic

Summary
Cardiolipin (CL) is an important component of the inner mitochondrial membrane where it constitutes about 20% of the total lipid composition. It is essential for the optimal function of numerous enzymes that are involved in mitochondrial energy metabolism (Wikipedia). Cardiolipin biosynthesis occurs mainly in the mitochondria, but there also exists an alternative synthesis route for CDP-diacylglycerol that takes place in the endoplasmic reticulum. This second route may supplement this pathway. All membrane-localized enzymes are coloured dark green in the image. First, dihydroxyacetone phosphate (or glycerone phosphate) from glycolysis is used by the cytosolic enzyme glycerol-3-phosphate dehydrogenase [NAD(+)] to synthesize sn-glycerol 3-phosphate. Second, the mitochondrial outer membrane enzyme glycerol-3-phosphate acyltransferase esterifies an acyl-group to the sn-1 position of sn-glycerol 3-phosphate to form 1-acyl-sn-glycerol 3-phosphate (lysophosphatidic acid or LPA). Third, the enzyme 1-acyl-sn-glycerol-3-phosphate acyltransferase converts LPA into phosphatidic acid (PA or 1,2-diacyl-sn-glycerol 3-phosphate) by esterifying an acyl-group to the sn-2 position of the glycerol backbone. PA is then transferred to the inner mitochondrial membrane to continue cardiolipin synthesis. Fourth, magnesium-dependent phosphatidate cytidylyltransferase catalyzes the conversion of PA into CDP-diacylglycerol. Fifth, CDP-diacylglycerol--glycerol-3-phosphate 3-phosphatidyltransferase synthesizes phosphatidylglycerophosphate (PGP). Sixth, phosphatidylglycerophosphatase and protein-tyrosine phosphatase dephosphorylates PGP to form phosphatidylglycerol (PG). Last, cardiolipin synthase catalyzes the synthesis of cardiolipin by transferring a phosphatidyl group from a second CDP-diacylglycerol to PG. It requires a divalent metal cation cofactor.

Reactions among these elements
1. Dihydroxyacetone phosphate + NADH => Glycerol 3-phosphate + NAD; catalyst: Glycerol-3-phosphate dehydrogenase [NAD(+)], cytoplasmic (GPD1)

Proteins
Glycerol-3-phosphate dehydrogenase [NAD(+)], cytoplasmic (GPD1, P21695); 1-Acyl-sn-glycerol-3-phosphate acyltransferase epsilon (AGPAT5, Q9NUQ2); Phosphatidate cytidylyltransferase 2 (CDS2, O95674); CDP-diacylglycerol--glycerol-3-phosphate 3-phosphatidyltransferase, mitochondrial (PGS1, Q32NB8); Phosphatidylglycerophosphatase and protein-tyrosine phosphatase 1 (PTPMT1, Q8WUK0); Cardiolipin synthase (CRLS1, Q9UJA2); Glycerol-3-phosphate acyltransferase

Genes in the diagram
GPAM

Metabolites
CDP-DG(16:0/i-19:0); Coenzyme A; Cytidine monophosphate; Cytidine triphosphate; Dihydroxyacetone phosphate; Glycerol 3-phosphate; Hydrogen Ion; NAD; NADH; Pentadecanoyl-CoA; PG(16:0/16:0); Phosphate; Pyrophosphate; Undecanoyl-CoA; Water

References
PMID 16678169, PMID 21173190, PMID 22409430, PMID 18238778, PMID 16460752, PMID 24549054, PMID 7772607, PMID 14702039, PMID 17974005